AGORA2 Bacteroides fragilis CL07T12C05: Benzoate degradation
Organism: Bacteroides fragilis CL07T12C05
5 reactions and 5 genes.

1. 4-oxalocrotonate tautomerase (2HMCOXT), EC 5.3.2.6
   2-Hydroxymuconate ⇌ 4-Oxalocrotonate  (cytosol)
   Genes: WP_005794648.1

2. 4-Oxalocrotonate decarboxylase (OXALCDCL)
   Water + proton + 4-Oxalocrotonate ⇌ 4-Hydroxy-2-oxopentanoate + Carbon dioxide  (cytosol)
   Genes: WP_032496705.1

3. 4-Carboxy-2-hydroxymuconate semialdehyde Hydrolase (CHMSAH)
   4-Carboxy-2-hydroxymuconate semialdehyde + Water ⇌ 4-Carboxy-2-oxo-4-pentenoate + Formate + proton  (cytosol)
   Genes: HMPREF1056_RS09120

4. 4-carboxymuconolactone decarboxylase (CMLDC), EC 4.1.1.44
   2-Carboxy-2,5-dihydro-5-oxofuran-2-acetate + proton → 5-Oxo-4,5-dihydrofuran-2-acetate + Carbon dioxide  (cytosol)
   Genes: HMPREF1056_RS12885 or WP_005788287.1

5. 4-hydroxy-3-polyprenylbenzoate carboxy-lyase (HPPBZCL)
   2-Polyprenylphenol + Carbon dioxide ⇌ 4-Hydroxy-3-polyprenylbenzoate + proton  (cytosol)
   Genes: WP_032496705.1

Genes: WP_005794648.1, HMPREF1056_RS09120, HMPREF1056_RS12885, WP_005788287.1, WP_032496705.1